# Acarbose and validamycin biosynthesis - Burkholderia thailandensis USAMRU Malaysia #20
KEGG pathway bthm00525
Organism: Burkholderia thailandensis USAMRU Malaysia #20 (Prokaryotes > Bacteria > Betaproteobacteria > Burkholderia)
Derived from the reference map by orthology, which does not show that the pathway is active here.
Only part of this genome's gene assignments is listed here.
Class: Metabolism > Biosynthesis of other secondary metabolites

Reactions:
D-Glucose 1-phosphate => dTDP-glucose. dTTP + D-Glucose 1-phosphate <=> Diphosphate + dTDP-glucose (R02328, EC 2.7.7.24). Catalysed by glucose-1-phosphate thymidylyltransferase: rfbA (BTRA_1352).
dTDP-glucose => dTDP-4-oxo-6-deoxy-D-glucose. dTDP-glucose <=> dTDP-4-oxo-6-deoxy-D-glucose + H2O (R06513, EC 4.2.1.46). Catalysed by dTDP-glucose 4,6-dehydratase: rfbB (BTRA_1351).
